One subsystem of 173.210 (emmamglass/PATHGENN), a genome-scale metabolic model of Leptospira interrogans: 8 reactions and 16 genes.
The model file names no subsystems; reactions are grouped by the subsystem or pathway that their identifiers have in BiGG, VMH, KEGG or MetaCyc, so a group may be only a fragment of its pathway.
Identifiers like lis:LIL_12491 are KEGG genes, often of other species, which seem to stand in for this genome's matching genes.

1. Digalactosyl-diacylglycerol galactohydrolase, EC 3.2.1.22
   2,3-Di-O-acyl-1-O-(6-O-alpha-D-galactosyl-beta-D-galactosyl)-D- glycerol + H2O ⇌ MGDG + alpha-D-Galactose  (cytosol)
   Genes: lis:LIL_12491

2. Triacylglycerol acylhydrolase, EC 3.1.1.3
   Triglyceride + H2O ⇌ 1,2-Diacyl-sn-glycerol + Fatty acid + H+  (cytosol)
   Genes: acry:AC20117_02015 or scu:SCE1572_50720 or fia:NA23_08610 or lis:LIL_13096

3. Phosphatidylglycerol:Membrane-Derived-Oligosaccharide-D-Glucose Glycerophosphotransferase, EC 2.7.8.20
   Phosphatidylglycerol + Diglucosyl-diacylglycerol ⇌ Glycerophosphoglycoglycerolipid + 1,2-Diacyl-sn-glycerol  (cytosol)
   Genes: rxy:Rxyl_0854 or pom:MED152_04280 or gpb:HDN1F_24370

4. Diacylglycerol Acylhydrolase, EC 3.1.1.3, 3.1.1.79
   1,2-Diacyl-sn-glycerol + H2O ⇌ Carboxylic acid + Glyceride + H+  (cytosol)
   Genes: acry:AC20117_02015 or scu:SCE1572_50720 or fia:NA23_08610 or lis:LIL_13096

5. Monoacylglycerol Acylhydrolase, EC 3.1.1.23, 3.1.1.79
   H2O + Glyceride ⇌ Carboxylic acid + H+ + Glycerol  (cytosol)
   Genes: dfd:Desfe_0908 or lst:LSS_18828 or lis:LIL_12806

6. ATP:glycerol 3-phosphotransferase, EC 2.7.1.30
   ATP + Glycerol ⇌ ADP + H+ + Glycerol-3-phosphate  (cytosol)
   Genes: lil:LA_3565 or lil:LA_2119

7. D-Glyceraldehyde:Nad+ Oxidoreductase, EC 1.2.1.3
   D-Glyceraldehyde + H2O + NAD → NADH + 2 H+ + Glycerate  (cytosol)
   Genes: sld:T261_0279 or lil:LA_0869

8. propane-1,3-diol:NAD+ 1-oxidoreductase, EC 1.1.1.202
   1,3-Propanediol + NAD ⇌ 3-Hydroxypropanal + NADH + H+  (cytosol)
   Genes: bce:BC2176

Genes: lis:LIL_12491, acry:AC20117_02015, scu:SCE1572_50720, fia:NA23_08610, lis:LIL_13096, dfd:Desfe_0908, lst:LSS_18828, lis:LIL_12806, rxy:Rxyl_0854, pom:MED152_04280, gpb:HDN1F_24370, sld:T261_0279, lil:LA_0869, bce:BC2176, lil:LA_3565, lil:LA_2119

Subsystem: Glycerolipid metabolism